Glyoxylate and dicarboxylate metabolism in Ligilactobacillus aviarius
Subsystem of Lactobacillus aviarius strain UMNLAv2 (Tjmoutinho/Lactobacillus), a genome-scale metabolic model of Ligilactobacillus aviarius. It holds 3 reactions and 3 genes.
The model file names no subsystems; reactions are grouped by the subsystem or pathway that their identifiers have in BiGG, VMH, KEGG or MetaCyc, so a group may be only a fragment of its pathway.

1. glycine synthase (rxn00908_c), EC 1.4.4.2, 1.8.1.4, 2.1.2.10
   NAD + Glycine + Tetrahydrofolate <=> NADH + CO2 + NH3 + 5-10-Methylenetetrahydrofolate  (cytosol)
   Genes: 1606__SBML_DOT4SBML_DOT__peg_._372

2. 2-Phosphoglycolate phosphohydrolase (rxn00980_c), EC 3.1.3.18
   H2O + 2-Phosphoglycolate => Phosphate + Glycolate  (cytosol)
   Genes: 1606__SBML_DOT4SBML_DOT__peg_._85

3. hydroxypyruvate carboxy-lyase (glycolaldehyde-forming) (rxn01014_c), EC 4.1.1.40
   H+ + Hydroxypyruvate <=> CO2 + Glycolaldehyde  (cytosol)
   Genes: 1606__SBML_DOT4SBML_DOT__peg_._43